Propanoate metabolism in Enterococcus faecalis SF24397
Subsystem of AGORA2 Enterococcus faecalis SF24397, a genome-scale metabolic model of Enterococcus faecalis SF24397, version 2.01. It holds 4 reactions and 4 genes.

- Acetoacetate + ATP + CoA => Acetoacetyl-CoA + AMP + Diphosphate in the cytosol. Acetoacetyl Coenzyme A:Acetate Coa-Transferase (EC 6.2.1.16), encoded by unknown gene and UCA_RS04605. Rhea 16120; KEGG R01357; MetaNetX MNXR95136.
- 2-Oxobutanoate + CoA => Formate + Propanoyl-CoA in the cytosol. 2-Oxobutanoate formate lyase (EC 2.3.1.54), encoded by UCA_RS09970. MetaNetX MNXR3938.
- phosphate + Propanoyl-CoA => CoA + Propanoyl phosphate in the cytosol. Phosphate acetyltransferase (EC 2.3.1.8), encoded by UCA_RS06975. MetaNetX MNXR4501.
- ADP + Propanoyl phosphate <=> ATP + Propionate in the cytosol. Propionate kinase (EC 2.7.2.1), encoded by UCA_RS11715. MetaNetX MNXR4375.

Genes: UCA_RS04605, UCA_RS09970, UCA_RS11715, UCA_RS06975